Pathway: Glycerolipid metabolism - Paenibacillus sp. URB8-2
KEGG pathway paub00561
Organism: Paenibacillus sp. URB8-2 (Prokaryotes > Bacteria > Bacilli > Paenibacillus)
Projected from a reference pathway through KEGG orthologs, so not all of it need apply to this organism.
Only part of this genome's gene assignments is listed here.
Class: Metabolism > Lipid metabolism

[Acylglycerol degradation (module M00098, partly present)]
1) Triacylglycerol => 1,2-Diacyl-sn-glycerol. Triacylglycerol + H2O <=> 1,2-Diacyl-sn-glycerol + Fatty acid (R02250, EC 3.1.1.3). Catalysed by triacylglycerol lipase: PUR_31760.
2) 1,2-Diacyl-sn-glycerol => 1-Acylglycerol. 1,2-Diacyl-sn-glycerol + H2O <=> 1-Acylglycerol + Fatty acid (R02687, EC 3.1.1.3). Catalysed by triacylglycerol lipase: PUR_31760.
3) 1-Acylglycerol => Glycerol. Reaction R01351.

[Further reactions]
- Glycerol => sn-Glycerol 3-phosphate. ATP + Glycerol <=> ADP + sn-Glycerol 3-phosphate (R00847, EC 2.7.1.30). Catalysed by glycerol kinase: glpK2 (PUR_33800).
- Acyl phosphate + sn-Glycerol 3-phosphate => 1-Acyl-sn-glycerol 3-phosphate. Acyl phosphate + sn-Glycerol 3-phosphate <=> 1-Acyl-sn-glycerol 3-phosphate + Orthophosphate (R12241, EC 2.3.1.275). Catalysed by acyl phosphate:glycerol-3-phosphate acyltransferase: plsY2 (PUR_33630).
- 1,2-Diacyl-sn-glycerol => Phosphatidate. ATP + 1,2-Diacyl-sn-glycerol <=> ADP + Phosphatidate (R02240, EC 2.7.1.107). Catalysed by diacylglycerol kinase (ATP): dagK (PUR_07440).
- 1,2-Diacyl-sn-glycerol => 3-D-Glucosyl-1,2-diacylglycerol. UDP-glucose + 1,2-Diacyl-sn-glycerol <=> UDP + 3-D-Glucosyl-1,2-diacylglycerol (R02689, EC 2.4.1.315). Catalysed by processive 1,2-diacylglycerol beta-glucosyltransferase: PUR_10610, ugtP_1 (PUR_26750), ugtP_2 (PUR_27500).
- 3-D-Glucosyl-1,2-diacylglycerol => Diglucosyldiacylglycerol. 3-D-Glucosyl-1,2-diacylglycerol + UDP-glucose <=> Diglucosyldiacylglycerol + UDP (R04377, EC 2.4.1.315). Catalysed by processive 1,2-diacylglycerol beta-glucosyltransferase: PUR_10610, ugtP_1, ugtP_2.
- Digalactosyl-diacylglycerol => 1,2-Diacyl-3-beta-D-galactosyl-sn-glycerol. Digalactosyl-diacylglycerol + H2O <=> 1,2-Diacyl-3-beta-D-galactosyl-sn-glycerol + D-Galactose (R04470, EC 3.2.1.22). Catalysed by alpha-galactosidase: PUR_14690, melA (PUR_26680).
- D-Glycerate => 2-Phospho-D-glycerate. D-Glycerate + ATP <=> 2-Phospho-D-glycerate + ADP (R08572, EC 2.7.1.165). Catalysed by glycerate 2-kinase: PUR_40860.
- Glycerol <=> D-Glyceraldehyde. Glycerol + NADP+ <=> D-Glyceraldehyde + NADPH + H+ (R01041, EC 1.1.1.2). Catalysed by alcohol dehydrogenase (NADP+): adhA (PUR_05250).
- Acyl-[acyl-carrier protein] => Acyl phosphate. Acyl-[acyl-carrier protein] + Orthophosphate <=> Acyl phosphate + Acyl-carrier protein (R12240, EC 2.3.1.274). Catalysed by phosphate acyltransferase: plsX (PUR_26010).
